SRR22360841_bin.2 (ParkinsonLab/Chicken_microbiome): L-valine degradation II
Organism: an organism or community that the file does not name
20 reactions and 3 genes.

1. Ethanol:NAD+ oxidoreductase, EC 1.1.1.1
   NAD + Ethanol <-> H+ + NADH + Acetaldehyde  (cytosol)
   Genes: k141_9955_6_1184

2. Glycerol:NAD+ oxidoreductase, EC 1.1.1.1
   NAD + Glycerol <-> H+ + NADH + D-Glyceraldehyde  (cytosol)
   Genes: k141_6732_899_123 or k141_9955_6_1184

3. L-Leucine:2-oxoglutarate aminotransferase, EC 2.6.1.42
   2-Oxoglutarate + L-Leucine <-> L-Glutamate + 4MOP  (cytosol)
   Genes: k141_2308_1209_160

4. L-Valine:2-oxoglutarate aminotransferase, EC 2.6.1.42
   2-Oxoglutarate + L-Valine <-> L-Glutamate + 3-Methyl-2-oxobutanoate  (cytosol)
   Genes: k141_2308_1209_160

5. L-Isoleucine:2-oxoglutarate aminotransferase, EC 2.6.1.42
   2-Oxoglutarate + L-Isoleucine <-> L-Glutamate + 3MOP  (cytosol)
   Genes: k141_2308_1209_160

6. Retinol:NAD+ oxidoreductase, EC 1.1.1.1
   NAD + Retinol <-> H+ + NADH + Retinal  (cytosol)
   Genes: k141_9955_6_1184

7. Propane-1,3-diol:NAD+ 1-oxidoreductase, EC 1.1.1.1
   H+ + NADH + Propanal <-> NAD + Optal  (cytosol)
   Genes: k141_9955_6_1184

8. Phenylethylalcohol:NAD+ oxidoreductase, EC 1.1.1.1
   NAD + 2-phenylethanol <-> H+ + NADH + alpha-Tolualdehyde  (cytosol)
   Genes: k141_9955_6_1184

9. 4-Hydroxyphenylethanol:NAD+ oxidoreductase, EC 1.1.1.1
   NAD + Tyrosol <-> H+ + NADH + 4-Hydroxyphenylacetaldehyde  (cytosol)
   Genes: k141_9955_6_1184

10. rxn03282, EC 1.1.1.1
   NAD + 5beta-Cholestane-3alpha,7alpha,26-triol <-> H+ + NADH + 3alpha,7alpha-Dihydroxy-5beta-cholestan-26-al  (cytosol)
   Genes: k141_9955_6_1184

11. 3,4-Dihydroxyphenylethyleneglycol:NAD+ oxidoreductase, EC 1.1.1.1
   NAD + 3,4-Dihydroxyphenylethyleneglycol <-> H+ + NADH + 3,4-Dihydroxymandelaldehyde  (cytosol)
   Genes: k141_9955_6_1184

12. 3-Methylbutanol:NAD(P) oxidoreductase, EC 1.1.1.1
   NAD + Isoamyl alcohol <-> H+ + NADH + 3-Methylbutanal  (cytosol)
   Genes: k141_9955_6_1184

13. 1-hydroxymethylnaphthalene:NAD+ oxidoreductase, EC 1.1.1.1
   NAD + 1-Naphthalenemethanol <-> H+ + NADH + 1-Naphthaldehyde  (cytosol)
   Genes: k141_9955_6_1184

14. (2-naphthyl)methanol:NAD+ oxidoreductase, EC 1.1.1.1
   NAD + (2-Naphthyl)methanol <-> H+ + NADH + 2-Naphthaldehyde  (cytosol)
   Genes: k141_9955_6_1184

15. Trichloroethanol:NAD+ oxidoreductase, EC 1.1.1.1
   H+ + NADH + Chloral hydrate -> H2O + NAD + Trichloroethanol  (cytosol)
   Genes: k141_9955_6_1184

16. alcophosphamide:NAD+ oxidoreductase, EC 1.1.1.1
   H+ + NADH + Aldophosphamide <-> NAD + Alcophosphamide  (cytosol)
   Genes: k141_9955_6_1184

17. 2-phenyl-1,3-propanediol monocarbamate:NAD+ oxidoreductase, EC 1.1.1.1
   NAD + 2-Phenyl-1,3-propanediol monocarbamate <-> H+ + NADH + 3-Carbamoyl-2-phenylpropionaldehyde  (cytosol)
   Genes: k141_9955_6_1184

18. 4-hydroxy-5-phenyltetrahydro-1,3-oxazin-2-one:NAD+ oxidoreductase, EC 1.1.1.1
   NAD + 4-Hydroxy-5-phenyltetrahydro-1,3-oxazin-2-one <-> H+ + NADH + 5-Phenyl-1,3-oxazinane-2,4-dione  (cytosol)
   Genes: k141_9955_6_1184

19. trans-3-Chloro-2-propene-1-ol:NAD+ oxidoreductase, EC 1.1.1.1
   NAD + trans-3-Chloro-2-propene-1-ol <-> H+ + NADH + 3-Chloroallyl aldehyde  (cytosol)
   Genes: k141_9955_6_1184

20. cis-3-Chloro-2-propene-1-ol:NAD+ oxidoreductase, EC 1.1.1.1
   NAD + cis-3-Chloro-2-propene-1-ol <-> H+ + NADH + cis-3-Chloroallyl aldehyde  (cytosol)
   Genes: k141_9955_6_1184

Genes: k141_9955_6_1184, k141_6732_899_123, k141_2308_1209_160